One subsystem of P_copri_DSM18205 (cumbof/muODE), a genome-scale metabolic model of an organism or community that the file does not name: 4 reactions and 3 genes.

- H+ + 2-Oxo-5-guanidinopentanoate → CO2 + 4-Guanidinobutanal in the cytosol. 2-oxo-5-Guanidinopentanoate carboxy-lyase (EC 4.1.1.75), encoded by NZ_GG662007_1_296 or NZ_GG662014_1_637. KEGG R03178; MetaNetX MNXR102132.
- H2O + NAD + 4-Guanidinobutanal ⇌ 2 H+ + NADH + 4-Guanidinobutanoate in the cytosol. 4-Guanidinobutanal:NAD+ 1-oxidoreductase (EC 1.2.1.54), encoded by NZ_GG662014_1_295. KEGG R03177; MetaNetX MNXR100083.
- H2O + 4-Guanidinobutanoate → GABA + Urea in the cytosol. 4-Guanidinobutanoate amidinohydrolase (EC 3.5.3.7), no gene assigned. KEGG R01990; MetaNetX MNXR100467.
- H+ + 2-Oxoarginine → CO2 + 4-Guanidinobutanal in the cytosol. Oxoarginine decarboxylase (EC 4.1.1.75), encoded by NZ_GG662007_1_296 or NZ_GG662014_1_637. KEGG R03178; MetaNetX MNXR102132.

Subsystem: L-arginine degradation IX (arginine:pyruvate transaminase pathway)